10-trans-heptadecenoyl-CoA degradation (MFE-dependent, yeast) in an organism or community that the file does not name
Subsystem of C_acetobutylicum (DriesClose/Validation-PaRMMoSaHN), a genome-scale metabolic model of an organism or community that the file does not name. It holds 19 reactions and 2 genes.

reaction | equation | compartment | EC | gene rule | PMID
Succinyl-CoA:acetyl-CoA C-acyltransferase | CoA + 3-Oxoadipyl-CoA → Acetyl-CoA + Succinyl-CoA | cytosol | 2.3.1.9, 2.3.1.16 | BCPNCO_14705 or BCPNCO_19510 | -
acetyl-CoA:propanoyl-CoA 2-C-acetyltransferase | Acetyl-CoA + Propionyl-CoA ⇌ CoA + 2-Methylacetoacetyl-CoA | cytosol | 2.3.1.9, 2.3.1.16 | BCPNCO_14705 or BCPNCO_19510 | -
butanoyl-CoA:acetyl-CoA C-butanoyltransferase | Acetyl-CoA + Butyryl-CoA ⇌ CoA + 3-Oxohexanoyl-CoA | cytosol | 2.3.1.9, 2.3.1.16 | BCPNCO_14705 or BCPNCO_19510 | -
Octanoyl-CoA:acetyl-CoA C-acyltransferase | Acetyl-CoA + Octanoyl-CoA ⇌ CoA + 3-Oxodecanoyl-CoA | cytosol | 2.3.1.9, 2.3.1.16 | BCPNCO_14705 or BCPNCO_19510 | -
myristoyl-CoA:acetylCoA C-myristoyltransferase | Acetyl-CoA + Myristoyl-CoA ⇌ CoA + 3-Oxopalmitoyl-CoA | cytosol | 2.3.1.9, 2.3.1.16 | BCPNCO_14705 or BCPNCO_19510 | -
Decanoyl-CoA:acetyl-CoA C-acyltransferase | Acetyl-CoA + Decanoyl-CoA ⇌ CoA + 3-Oxododecanoyl-CoA | cytosol | 2.3.1.9, 2.3.1.16 | BCPNCO_14705 or BCPNCO_19510 | -
Hexanoyl-CoA:acetyl-CoA C-acyltransferase | Acetyl-CoA + Hexanoyl-CoA ⇌ CoA + 3-Oxooctanoyl-CoA | cytosol | 2.3.1.9, 2.3.1.16 | BCPNCO_14705 or BCPNCO_19510 | -
rxn03796 | CoA + Benzoyl acetyl-CoA ⇌ H+ + Acetyl-CoA + Benzoyl-CoA | cytosol | 2.3.1.9, 2.3.1.16 | BCPNCO_14705 or BCPNCO_19510 | -
Acyl-CoA:acetyl-CoA C-acyltransferase | Acetyl-CoA + Acyl-CoA ⇌ CoA + 3-Oxoacyl-CoA | cytosol | 2.3.1.9, 2.3.1.16 | BCPNCO_14705 or BCPNCO_19510 | -
Lauroyl-CoA:acetyl-CoA C-acyltransferase | Acetyl-CoA + Lauroyl-CoA ⇌ CoA + 3-Oxotetradecanoyl-CoA | cytosol | 2.3.1.9, 2.3.1.16 | BCPNCO_14705 or BCPNCO_19510 | -
rxn07681 | Acetyl-CoA + OPC6-CoA ⇌ CoA + 3-Oxo-OPC8-CoA | cytosol | 2.3.1.9, 2.3.1.16 | BCPNCO_14705 or BCPNCO_19510 | -
rxn07685 | Acetyl-CoA + OPC4-CoA ⇌ CoA + 3-Oxo-OPC6-CoA | cytosol | 2.3.1.9, 2.3.1.16 | BCPNCO_14705 or BCPNCO_19510 | -
rxn07689 | Acetyl-CoA + (+)-7-Isojasmonic acid CoA ⇌ CoA + 3-Oxo-OPC4-CoA | cytosol | 2.3.1.9, 2.3.1.16 | BCPNCO_14705 or BCPNCO_19510 | -
rxn07727 | Acetyl-CoA + (4Z,7Z,10Z,13Z,16Z,19Z)-Docosahexaenoyl-CoA ⇌ CoA + (6Z,9Z,12Z,15Z,18Z,21Z)-3-Oxotetracosahexa-6,9,12,15,18,21-enoyl-CoA | cytosol | 2.3.1.9, 2.3.1.16 | BCPNCO_14705 or BCPNCO_19510 | -
rxn07743 | Acetyl-CoA + (4Z,7Z,10Z,13Z,16Z)-Docosapentaenoyl-CoA ⇌ CoA + (6Z,9Z,12Z,15Z,18Z)-3-Oxotetracosapenta-6,9,12,15,18-enoyl-CoA | cytosol | 2.3.1.9, 2.3.1.16 | BCPNCO_14705 or BCPNCO_19510 | -
7-methyl-3-oxo-6-octenoyl-CoA:acetyl-CoA C-acyltransferase | CoA + 7-Methyl-3-oxo-6-octenoyl-CoA ⇌ Acetyl-CoA + 5-Methylhex-4-enoyl-CoA | cytosol | 2.3.1.9, 2.3.1.16 | BCPNCO_14705 or BCPNCO_19510 | -
3-methylcrotonyl-CoA:acetyl-CoA C-acyltransferase | CoA + 5-Methyl-3-oxo-4-hexenoyl-CoA ⇌ H+ + Acetyl-CoA + Dimethylacryloyl-CoA | cytosol | 2.3.1.9, 2.3.1.16 | BCPNCO_14705 or BCPNCO_19510 | -
acetyl-CoA C-acyltransferase, putative / 3-ketoacyl-CoA thiolase, putative | CoA + 3alpha,7alpha-Dihydroxy-5beta-24-oxocholestanoyl-CoA → Propionyl-CoA + Chenodeoxyglycocholoyl-CoA | cytosol | 2.3.1.9, 2.3.1.16 | BCPNCO_14705 or BCPNCO_19510 | -
3-ketoacyl-CoA thiolase | CoA + 3-Oxostearoyl-CoA → H+ + Acetyl-CoA + Palmitoyl-CoA | cytosol | 2.3.1.9, 2.3.1.16 | BCPNCO_14705 or BCPNCO_19510 | -